A KEGG organism pathway
Organism: Saccharothrix syringae (Prokaryotes > Bacteria > Actinomycetota > Saccharothrix)
The steps and any description are KEGG's general ones. This genome's genes are matched to them by orthology.

## Reaction sequence 1
1. Pyruvate => (S)-2-Acetolactate. (S)-2-Acetolactate + CO2 <=> 2 Pyruvate (R00226, EC 2.2.1.6). Catalysed by acetolactate synthase I/II/III large subunit: EKG83_40315; acetolactate synthase I/III small subunit: ilvN (EKG83_40310).
2. (S)-2-Acetolactate <=> 3-Hydroxy-3-methyl-2-oxobutanoic acid (R05071, EC 1.1.1.86). Catalysed by ketol-acid reductoisomerase: EKG83_31785, ilvC (EKG83_40305).
3. 3-Hydroxy-3-methyl-2-oxobutanoic acid => (R)-2,3-Dihydroxy-3-methylbutanoate. (R)-2,3-Dihydroxy-3-methylbutanoate + NADP+ <=> 3-Hydroxy-3-methyl-2-oxobutanoic acid + NADPH + H+ (R04440, EC 1.1.1.86). Catalysed by ketol-acid reductoisomerase: EKG83_31785, ilvC.
Alternative to steps 2-3: (S)-2-Acetolactate => (R)-2,3-Dihydroxy-3-methylbutanoate. (R)-2,3-Dihydroxy-3-methylbutanoate + NADP+ <=> (S)-2-Acetolactate + NADPH + H+ (R04439, EC 1.1.1.86). Catalysed by ketol-acid reductoisomerase: EKG83_31785, ilvC.
4. (R)-2,3-Dihydroxy-3-methylbutanoate => 3-Methyl-2-oxobutanoic acid. (R)-2,3-Dihydroxy-3-methylbutanoate <=> 3-Methyl-2-oxobutanoic acid + H2O (R04441, EC 4.2.1.9). Catalysed by dihydroxy-acid dehydratase: ilvD (EKG83_18590), EKG83_40330.
5. 3-Methyl-2-oxobutanoic acid <=> L-Valine. L-Valine + 2-Oxoglutarate <=> 3-Methyl-2-oxobutanoic acid + L-Glutamate (R01214, EC 2.6.1.42). Catalysed by branched-chain amino acid aminotransferase: EKG83_07860, EKG83_18180, EKG83_25870, EKG83_33265.
6. New starting compound: 2-Oxobutanoate => (S)-2-Aceto-2-hydroxybutanoate. Pyruvate + 2-Oxobutanoate <=> (S)-2-Aceto-2-hydroxybutanoate + CO2 (R08648, EC 2.2.1.6). Catalysed by acetolactate synthase I/II/III large subunit: EKG83_40315; acetolactate synthase I/III small subunit: ilvN.
7. (S)-2-Aceto-2-hydroxybutanoate <=> (R)-3-Hydroxy-3-methyl-2-oxopentanoate (R05069, EC 1.1.1.86). Catalysed by ketol-acid reductoisomerase: EKG83_31785, ilvC.
8. (R)-3-Hydroxy-3-methyl-2-oxopentanoate => (R)-2,3-Dihydroxy-3-methylpentanoate. (R)-2,3-Dihydroxy-3-methylpentanoate + NADP+ <=> (R)-3-Hydroxy-3-methyl-2-oxopentanoate + NADPH + H+ (R05068, EC 1.1.1.86). Catalysed by ketol-acid reductoisomerase: EKG83_31785, ilvC.
9. (R)-2,3-Dihydroxy-3-methylpentanoate => (S)-3-Methyl-2-oxopentanoic acid. (R)-2,3-Dihydroxy-3-methylpentanoate <=> (S)-3-Methyl-2-oxopentanoic acid + H2O (R05070, EC 4.2.1.9). Catalysed by dihydroxy-acid dehydratase: ilvD, EKG83_40330.
10. (S)-3-Methyl-2-oxopentanoic acid <=> L-Isoleucine. L-Isoleucine + 2-Oxoglutarate <=> (S)-3-Methyl-2-oxopentanoic acid + L-Glutamate (R02199, EC 2.6.1.42). Catalysed by branched-chain amino acid aminotransferase: EKG83_07860, EKG83_18180, EKG83_25870, EKG83_33265.

## Reaction sequence 2
1. L-Aspartate => 4-Phospho-L-aspartate. ATP + L-Aspartate <=> ADP + 4-Phospho-L-aspartate (R00480, EC 2.7.2.4). Catalysed by aspartate kinase: EKG83_01230, EKG83_16130, EKG83_17790.
2. 4-Phospho-L-aspartate => L-Aspartate 4-semialdehyde. L-Aspartate 4-semialdehyde + Orthophosphate + NADP+ <=> 4-Phospho-L-aspartate + NADPH + H+ (R02291, EC 1.2.1.11). Catalysed by aspartate-semialdehyde dehydrogenase: EKG83_01235, EKG83_16215.
3. L-Aspartate 4-semialdehyde => (2S,4S)-4-Hydroxy-2,3,4,5-tetrahydrodipicolinate. L-Aspartate 4-semialdehyde + Pyruvate <=> (2S,4S)-4-Hydroxy-2,3,4,5-tetrahydrodipicolinate + H2O (R10147, EC 4.3.3.7). Catalysed by 4-hydroxy-tetrahydrodipicolinate synthase: EKG83_32155, dapA (EKG83_39000).
4. (2S,4S)-4-Hydroxy-2,3,4,5-tetrahydrodipicolinate => 2,3,4,5-Tetrahydrodipicolinate. 2,3,4,5-Tetrahydrodipicolinate + NAD+ + H2O <=> (2S,4S)-4-Hydroxy-2,3,4,5-tetrahydrodipicolinate + NADH + H+ (R04198, EC 1.17.1.8). Catalysed by 4-hydroxy-tetrahydrodipicolinate reductase: EKG83_21180, EKG83_39080. Alternatively: 2,3,4,5-Tetrahydrodipicolinate + NADP+ + H2O <=> (2S,4S)-4-Hydroxy-2,3,4,5-tetrahydrodipicolinate + NADPH + H+ (R04199, EC 1.17.1.8). Catalysed by 4-hydroxy-tetrahydrodipicolinate reductase: EKG83_21180, EKG83_39080.
5. 2,3,4,5-Tetrahydrodipicolinate => N-Succinyl-2-L-amino-6-oxoheptanedioate. Succinyl-CoA + 2,3,4,5-Tetrahydrodipicolinate + H2O <=> CoA + N-Succinyl-2-L-amino-6-oxoheptanedioate (R04365, EC 2.3.1.117). Catalysed by 2,3,4,5-tetrahydropyridine-2,6-dicarboxylate N-succinyltransferase: dapD (EKG83_04090).
6. N-Succinyl-2-L-amino-6-oxoheptanedioate => N-Succinyl-LL-2,6-diaminoheptanedioate. N-Succinyl-LL-2,6-diaminoheptanedioate + 2-Oxoglutarate <=> N-Succinyl-2-L-amino-6-oxoheptanedioate + L-Glutamate (R04475, EC 2.6.1.17). Catalysed by acetylornithine/N-succinyldiaminopimelate aminotransferase: EKG83_37385; N-succinyldiaminopimelate aminotransferase: dapC (EKG83_44870).
7. N-Succinyl-LL-2,6-diaminoheptanedioate => LL-2,6-Diaminoheptanedioate. N-Succinyl-LL-2,6-diaminoheptanedioate + H2O <=> Succinate + LL-2,6-Diaminoheptanedioate (R02734, EC 3.5.1.18). Catalysed by succinyl-diaminopimelate desuccinylase: EKG83_04095, EKG83_22720.
8. LL-2,6-Diaminoheptanedioate <=> meso-2,6-Diaminoheptanedioate (R02735, EC 5.1.1.7). Catalysed by diaminopimelate epimerase: EKG83_08380.
9. meso-2,6-Diaminoheptanedioate => L-Lysine. meso-2,6-Diaminoheptanedioate <=> L-Lysine + CO2 (R00451, EC 4.1.1.20). Catalysed by diaminopimelate decarboxylase: EKG83_16125, EKG83_31775, lysA (EKG83_41125), lysA (EKG83_45015).

## Reaction sequence 3 (genes listed for only part of it)
1. L-Aspartate => 4-Phospho-L-aspartate. Reaction R00480 (EKG83_01230, EKG83_16130, EKG83_17790), as in step 1 of reaction sequence 2.
2. 4-Phospho-L-aspartate => L-Aspartate 4-semialdehyde. Reaction R02291 (EKG83_01235, EKG83_16215), as in step 2 of reaction sequence 2.
3. L-Aspartate 4-semialdehyde => L-Homoserine. L-Homoserine + NAD+ <=> L-Aspartate 4-semialdehyde + NADH + H+ (R01773, EC 1.1.1.3). Catalysed by homoserine dehydrogenase: EKG83_41120. Alternatively: L-Homoserine + NADP+ <=> L-Aspartate 4-semialdehyde + NADPH + H+ (R01775, EC 1.1.1.3). Catalysed by homoserine dehydrogenase: EKG83_41120.
4. L-Homoserine => O-Succinyl-L-homoserine. Succinyl-CoA + L-Homoserine <=> CoA + O-Succinyl-L-homoserine (R01777, EC 2.3.1.46). Catalysed by homoserine O-acetyltransferase/O-succinyltransferase: EKG83_28255, EKG83_41840.
5. O-Succinyl-L-homoserine => L-Cystathionine. O-Succinyl-L-homoserine + L-Cysteine <=> L-Cystathionine + Succinate (R03260, EC 2.5.1.48). Catalysed by cystathionine gamma-synthase: EKG83_03700, EKG83_32360.
6. From the product of step 3: L-Homoserine => O-Phospho-L-homoserine. ATP + L-Homoserine <=> ADP + O-Phospho-L-homoserine (R01771, EC 2.7.1.39). Catalysed by homoserine kinase: EKG83_41110.
7. O-Phospho-L-homoserine => L-Cystathionine. Reaction R13363. No gene is listed for this step.
8. L-Cystathionine => L-Homocysteine. L-Cystathionine + H2O <=> L-Homocysteine + Ammonia + Pyruvate (R01286, EC 4.4.1.13). Catalysed by cysteine-S-conjugate beta-lyase: EKG83_15070.
9. L-Homocysteine => L-Methionine. 5-Methyltetrahydrofolate + L-Homocysteine <=> Tetrahydrofolate + L-Methionine (R00946, EC 2.1.1.13). Catalysed by 5-methyltetrahydrofolate--homocysteine methyltransferase: EKG83_12470.

## Reaction sequence 4
1. 5-Phospho-alpha-D-ribose 1-diphosphate => 1-(5-Phospho-D-ribosyl)-ATP. 1-(5-Phospho-D-ribosyl)-ATP + Diphosphate <=> ATP + 5-Phospho-alpha-D-ribose 1-diphosphate (R01071, EC 2.4.2.17). Catalysed by ATP phosphoribosyltransferase: EKG83_33420.
2. 1-(5-Phospho-D-ribosyl)-ATP => Phosphoribosyl-AMP. 1-(5-Phospho-D-ribosyl)-ATP + H2O <=> Phosphoribosyl-AMP + Diphosphate (R04035, EC 3.6.1.31). Catalysed by phosphoribosyl-ATP pyrophosphohydrolase: EKG83_34260.
3. Phosphoribosyl-AMP => 5-(5-Phospho-D-ribosylaminoformimino)-1-(5-phosphoribosyl)-imidazole-4-carboxamide. Phosphoribosyl-AMP + H2O <=> 5-(5-Phospho-D-ribosylaminoformimino)-1-(5-phosphoribosyl)-imidazole-4-carboxamide (R04037, EC 3.5.4.19). Catalysed by phosphoribosyl-AMP cyclohydrolase: hisI (EKG83_38455).
4. 5-(5-Phospho-D-ribosylaminoformimino)-1-(5-phosphoribosyl)-imidazole-4-carboxamide <=> N-(5'-Phospho-D-1'-ribulosylformimino)-5-amino-1-(5''-phospho-D-ribosyl)-4-imidazolecarboxamide (R04640, EC 5.3.1.16). Catalysed by phosphoribosyl isomerase A: priA (EKG83_38480).
5. N-(5'-Phospho-D-1'-ribulosylformimino)-5-amino-1-(5''-phospho-D-ribosyl)-4-imidazolecarboxamide => D-erythro-1-(Imidazol-4-yl)glycerol 3-phosphate. N-(5'-Phospho-D-1'-ribulosylformimino)-5-amino-1-(5''-phospho-D-ribosyl)-4-imidazolecarboxamide + L-Glutamine <=> D-erythro-1-(Imidazol-4-yl)glycerol 3-phosphate + 1-(5'-Phosphoribosyl)-5-amino-4-imidazolecarboxamide + L-Glutamate (R04558, EC 4.3.2.10). Catalysed by imidazole glycerol-phosphate synthase subunit HisF: hisF (EKG83_38465); imidazole glycerol-phosphate synthase subunit HisH: hisH (EKG83_38485).
6. D-erythro-1-(Imidazol-4-yl)glycerol 3-phosphate => 3-(Imidazol-4-yl)-2-oxopropyl phosphate. D-erythro-1-(Imidazol-4-yl)glycerol 3-phosphate <=> 3-(Imidazol-4-yl)-2-oxopropyl phosphate + H2O (R03457, EC 4.2.1.19). Catalysed by imidazoleglycerol-phosphate dehydratase: hisB (EKG83_38520).
7. 3-(Imidazol-4-yl)-2-oxopropyl phosphate => L-Histidinol phosphate. L-Histidinol phosphate + 2-Oxoglutarate <=> 3-(Imidazol-4-yl)-2-oxopropyl phosphate + L-Glutamate (R03243, EC 2.6.1.9). Catalysed by histidinol-phosphate aminotransferase: hisC (EKG83_00820), EKG83_04635, EKG83_18165, EKG83_30815, EKG83_31025, EKG83_38525.
8. L-Histidinol phosphate => L-Histidinol. L-Histidinol phosphate + H2O <=> L-Histidinol + Orthophosphate (R03013, EC 3.1.3.15). Catalysed by histidinol-phosphatase: hisN (EKG83_42610).
9. L-Histidinol => L-Histidinal. L-Histidinol + NAD+ <=> L-Histidinal + NADH + H+ (R03012, EC 1.1.1.23). Catalysed by histidinol dehydrogenase: hisD (EKG83_38530).
10. L-Histidinal => L-Histidine. L-Histidinal + H2O + NAD+ <=> L-Histidine + NADH + H+ (R01163, EC 1.1.1.23). Catalysed by histidinol dehydrogenase: hisD.

## Reaction sequence 5
1. Chorismate => Anthranilate. Chorismate + Ammonia <=> Anthranilate + Pyruvate + H2O (R00985, EC 4.1.3.27). Catalysed by anthranilate synthase component I: EKG83_38445; anthranilate synthase: EKG83_10180. Alternatively: Chorismate + L-Glutamine <=> Anthranilate + Pyruvate + L-Glutamate (R00986, EC 4.1.3.27). Catalysed by anthranilate synthase component I: EKG83_38445; anthranilate synthase: EKG83_10180.
2. Anthranilate => N-(5-Phospho-D-ribosyl)anthranilate. N-(5-Phospho-D-ribosyl)anthranilate + Diphosphate <=> Anthranilate + 5-Phospho-alpha-D-ribose 1-diphosphate (R01073, EC 2.4.2.18). Catalysed by anthranilate phosphoribosyltransferase: trpD (EKG83_07955).
3. N-(5-Phospho-D-ribosyl)anthranilate <=> 1-(2-Carboxyphenylamino)-1-deoxy-D-ribulose 5-phosphate (R03509, EC 5.3.1.24). Catalysed by phosphoribosylanthranilate isomerase: EKG83_33120; phosphoribosyl isomerase A: priA.
4. 1-(2-Carboxyphenylamino)-1-deoxy-D-ribulose 5-phosphate => Indoleglycerol phosphate. 1-(2-Carboxyphenylamino)-1-deoxy-D-ribulose 5-phosphate <=> Indoleglycerol phosphate + CO2 + H2O (R03508, EC 4.1.1.48). Catalysed by indole-3-glycerol phosphate synthase: trpC (EKG83_38435).
5. Indoleglycerol phosphate => L-Tryptophan. L-Serine + Indoleglycerol phosphate <=> L-Tryptophan + D-Glyceraldehyde 3-phosphate + H2O (R02722, EC 4.2.1.20). Catalysed by tryptophan synthase alpha chain: trpA (EKG83_20290), EKG83_38425; tryptophan synthase beta chain: trpB (EKG83_20295), trpB (EKG83_38430); tryptophan synthase beta chain: EKG83_28750.

## Reaction sequence 6
1. Glycerone phosphate <=> D-Glyceraldehyde 3-phosphate. D-Glyceraldehyde 3-phosphate <=> Glycerone phosphate (R01015, EC 5.3.1.1). Catalysed by triosephosphate isomerase (TIM): EKG83_35725.
2. D-Glyceraldehyde 3-phosphate <=> 3-Phospho-D-glyceroyl phosphate. D-Glyceraldehyde 3-phosphate + Orthophosphate + NAD+ <=> 3-Phospho-D-glyceroyl phosphate + NADH + H+ (R01061, EC 1.2.1.12). Catalysed by glyceraldehyde 3-phosphate dehydrogenase (phosphorylating): gap (EKG83_35735).
3. 3-Phospho-D-glyceroyl phosphate <=> 3-Phospho-D-glycerate. ATP + 3-Phospho-D-glycerate <=> ADP + 3-Phospho-D-glyceroyl phosphate (R01512, EC 2.7.2.3). Catalysed by phosphoglycerate kinase: pgk (EKG83_35730).
4. 3-Phospho-D-glycerate <=> 2-Phospho-D-glycerate. 2-Phospho-D-glycerate <=> 3-Phospho-D-glycerate (R01518, EC 5.4.2.11). Catalysed by 2,3-bisphosphoglycerate-dependent phosphoglycerate mutase: EKG83_44740.
5. 2-Phospho-D-glycerate <=> Phosphoenolpyruvate. 2-Phospho-D-glycerate <=> Phosphoenolpyruvate + H2O (R00658, EC 4.2.1.11). Catalysed by enolase 1/2/3: EKG83_03555.
6. Phosphoenolpyruvate => Pyruvate. ATP + Pyruvate <=> ADP + Phosphoenolpyruvate (R00200, EC 2.7.1.40). Catalysed by pyruvate kinase: pyk (EKG83_38345).

## Reaction sequence 7
1. L-Glutamate => N-Acetyl-L-glutamate. Acetyl-CoA + L-Glutamate <=> CoA + N-Acetyl-L-glutamate (R00259, EC 2.3.1.1). Catalysed by amino-acid N-acetyltransferase: EKG83_38930; glutamate N-acetyltransferase / amino-acid N-acetyltransferase: argJ (EKG83_37395); N-acetylglutamate synthase: EKG83_04075.
2. N-Acetyl-L-glutamate => N-Acetyl-L-glutamate 5-phosphate. ATP + N-Acetyl-L-glutamate <=> ADP + N-Acetyl-L-glutamate 5-phosphate (R02649, EC 2.7.2.8). Catalysed by acetylglutamate kinase: argB (EKG83_37390).
3. N-Acetyl-L-glutamate 5-phosphate => N-Acetyl-L-glutamate 5-semialdehyde. N-Acetyl-L-glutamate 5-semialdehyde + Orthophosphate + NADP+ <=> N-Acetyl-L-glutamate 5-phosphate + NADPH + H+ (R03443, EC 1.2.1.38). Catalysed by N-acetyl-gamma-glutamyl-phosphate reductase: EKG83_37400.
4. N-Acetyl-L-glutamate 5-semialdehyde => N-Acetylornithine. N-Acetylornithine + 2-Oxoglutarate <=> N-Acetyl-L-glutamate 5-semialdehyde + L-Glutamate (R02283, EC 2.6.1.11). Catalysed by acetylornithine/N-succinyldiaminopimelate aminotransferase: EKG83_37385.
5. N-Acetylornithine => L-Ornithine. N-Acetylornithine + L-Glutamate <=> L-Ornithine + N-Acetyl-L-glutamate (R02282, EC 2.3.1.35). Catalysed by glutamate N-acetyltransferase / amino-acid N-acetyltransferase: argJ.

## Reaction sequence 8
1. D-Fructose 6-phosphate + D-Glyceraldehyde 3-phosphate <=> D-Erythrose 4-phosphate + D-Xylulose 5-phosphate (R01067, EC 2.2.1.1). Catalysed by transketolase: EKG83_30620, EKG83_30625, EKG83_35660, EKG83_38495, EKG83_38500.
2. D-Erythrose 4-phosphate + D-Fructose 6-phosphate <=> Sedoheptulose 7-phosphate + D-Glyceraldehyde 3-phosphate. Sedoheptulose 7-phosphate + D-Glyceraldehyde 3-phosphate <=> D-Erythrose 4-phosphate + D-Fructose 6-phosphate (R08575, EC 2.2.1.2). Catalysed by transaldolase: tal (EKG83_35665).
3. Sedoheptulose 7-phosphate + D-Glyceraldehyde 3-phosphate <=> D-Ribose 5-phosphate + D-Xylulose 5-phosphate (R01641, EC 2.2.1.1). Catalysed by transketolase: EKG83_30620, EKG83_30625, EKG83_35660, EKG83_38495, EKG83_38500.
4. D-Xylulose 5-phosphate <=> D-Ribulose 5-phosphate. D-Ribulose 5-phosphate <=> D-Xylulose 5-phosphate (R01529, EC 5.1.3.1). Catalysed by ribulose-phosphate 3-epimerase: rpe (EKG83_35825).
5. D-Ribulose 5-phosphate <=> D-Ribose 5-phosphate. D-Ribose 5-phosphate <=> D-Ribulose 5-phosphate (R01056, EC 5.3.1.6). Catalysed by ribose 5-phosphate isomerase B: EKG83_06680.

## Reaction sequence 9
1. 3-Phospho-D-glycerate <=> 3-Phosphonooxypyruvate. 3-Phospho-D-glycerate + NAD+ <=> 3-Phosphonooxypyruvate + NADH + H+ (R01513, EC 1.1.1.95). Catalysed by D-3-phosphoglycerate dehydrogenase / 2-oxoglutarate reductase: EKG83_23270, EKG83_40295.
2. 3-Phosphonooxypyruvate <=> O-Phospho-L-serine. O-Phospho-L-serine + 2-Oxoglutarate <=> 3-Phosphonooxypyruvate + L-Glutamate (R04173, EC 2.6.1.52). Catalysed by phosphoserine aminotransferase: EKG83_02620, EKG83_31760.
3. O-Phospho-L-serine => L-Serine. O-Phospho-L-serine + H2O <=> L-Serine + Orthophosphate (R00582, EC 3.1.3.3). Catalysed by phosphoserine phosphatase: serB (EKG83_05825).

## Reaction sequence 10
1. Oxaloacetate + Acetyl-CoA => Citrate. Citrate + CoA <=> Acetyl-CoA + H2O + Oxaloacetate (R00351, EC 2.3.3.1). Catalysed by citrate synthase: EKG83_02625, EKG83_02740.
2. Citrate => Isocitrate. Citrate <=> cis-Aconitate + H2O (R01325, EC 4.2.1.3). Catalysed by aconitate hydratase: EKG83_34655. Then: Isocitrate <=> cis-Aconitate + H2O (R01900, EC 4.2.1.3). Catalysed by aconitate hydratase: EKG83_34655. Alternatively: Citrate <=> Isocitrate (R01324, EC 4.2.1.3). Catalysed by aconitate hydratase: EKG83_34655.
3. Isocitrate => 2-Oxoglutarate. Isocitrate + NADP+ <=> Oxalosuccinate + NADPH + H+ (R01899, EC 1.1.1.42). Catalysed by isocitrate dehydrogenase: EKG83_43220. Then: Oxalosuccinate <=> 2-Oxoglutarate + CO2 (R00268, EC 1.1.1.42). Catalysed by isocitrate dehydrogenase: EKG83_43220. Alternatively: Isocitrate + NADP+ <=> 2-Oxoglutarate + CO2 + NADPH + H+ (R00267, EC 1.1.1.42). Catalysed by isocitrate dehydrogenase: EKG83_43220.

## Reaction sequence 11
1. L-Glutamate => L-Glutamyl 5-phosphate. ATP + L-Glutamate <=> ADP + L-Glutamyl 5-phosphate (R00239, EC 2.7.2.11). Catalysed by glutamate 5-kinase: EKG83_06950.
2. L-Glutamyl 5-phosphate => L-Glutamate 5-semialdehyde. L-Glutamate 5-semialdehyde + Orthophosphate + NADP+ <=> L-Glutamyl 5-phosphate + NADPH + H+ (R03313, EC 1.2.1.41). Catalysed by glutamate-5-semialdehyde dehydrogenase: EKG83_06970.
3. L-Glutamate 5-semialdehyde => (S)-1-Pyrroline-5-carboxylate. L-Glutamate 5-semialdehyde <=> (S)-1-Pyrroline-5-carboxylate + H2O (R03314). Non-enzymatic.
4. (S)-1-Pyrroline-5-carboxylate => L-Proline. L-Proline + NADP+ <=> (S)-1-Pyrroline-5-carboxylate + NADPH + H+ (R01251, EC 1.5.1.2). Catalysed by pyrroline-5-carboxylate reductase: proC (EKG83_44690).

## Reaction sequence 12
1. Carbamoyl phosphate + L-Ornithine => L-Citrulline. Carbamoyl phosphate + L-Ornithine <=> Orthophosphate + L-Citrulline (R01398, EC 2.1.3.3). Catalysed by ornithine carbamoyltransferase: argF (EKG83_37380).
2. L-Citrulline + L-Aspartate => N-(L-Arginino)succinate. ATP + L-Citrulline + L-Aspartate <=> AMP + Diphosphate + N-(L-Arginino)succinate (R01954, EC 6.3.4.5). Catalysed by argininosuccinate synthase: EKG83_31130, EKG83_37370.
3. N-(L-Arginino)succinate => L-Arginine + Fumarate. N-(L-Arginino)succinate <=> Fumarate + L-Arginine (R01086, EC 4.3.2.1). Catalysed by argininosuccinate lyase: argH (EKG83_37365).

## Reaction sequence 13
1. L-Serine + L-Homocysteine => L-Cystathionine. L-Serine + L-Homocysteine <=> L-Cystathionine + H2O (R01290, EC 4.2.1.22). Catalysed by cystathionine beta-synthase: EKG83_03690.
2. L-Cystathionine => L-Cysteine. L-Cystathionine + H2O <=> L-Cysteine + Ammonia + 2-Oxobutanoate (R01001, EC 4.4.1.1). Catalysed by cystathionine gamma-lyase: EKG83_40170.

## Reaction sequence 14 (genes listed for only part of it)
1. Phosphoenolpyruvate + D-Erythrose 4-phosphate => 2-Dehydro-3-deoxy-D-arabino-heptonate 7-phosphate. Phosphoenolpyruvate + D-Erythrose 4-phosphate + H2O <=> 2-Dehydro-3-deoxy-D-arabino-heptonate 7-phosphate + Orthophosphate (R01826, EC 2.5.1.54). Catalysed by 3-deoxy-7-phosphoheptulonate synthase: EKG83_08125, EKG83_10185, EKG83_10635, EKG83_15025, EKG83_20160, EKG83_21230, EKG83_32750.
2. 2-Dehydro-3-deoxy-D-arabino-heptonate 7-phosphate => 3-Dehydroquinate. 2-Dehydro-3-deoxy-D-arabino-heptonate 7-phosphate <=> 3-Dehydroquinate + Orthophosphate (R03083, EC 4.2.3.4). Catalysed by 3-dehydroquinate synthase: EKG83_35980.
3. 3-Dehydroquinate => 3-Dehydroshikimate. 3-Dehydroquinate <=> 3-Dehydroshikimate + H2O (R03084, EC 4.2.1.10). Catalysed by 3-dehydroquinate dehydratase I: aroD (EKG83_38580).
4. 3-Dehydroshikimate => Shikimate. Reaction R02413. No gene is listed for this step.
5. Shikimate => Shikimate 3-phosphate. ATP + Shikimate <=> ADP + Shikimate 3-phosphate (R02412, EC 2.7.1.71). Catalysed by shikimate kinase: EKG83_35985.
6. Shikimate 3-phosphate => 5-O-(1-Carboxyvinyl)-3-phosphoshikimate. Phosphoenolpyruvate + Shikimate 3-phosphate <=> Orthophosphate + 5-O-(1-Carboxyvinyl)-3-phosphoshikimate (R03460, EC 2.5.1.19). Catalysed by 3-phosphoshikimate 1-carboxyvinyltransferase: aroA (EKG83_42240).
7. 5-O-(1-Carboxyvinyl)-3-phosphoshikimate => Chorismate. 5-O-(1-Carboxyvinyl)-3-phosphoshikimate <=> Chorismate + Orthophosphate (R01714, EC 4.2.3.5). Catalysed by chorismate synthase: EKG83_35990.

## Reaction sequence 15 (genes listed for only part of it)
1. L-2-Aminoadipate => LysW-gamma-L-alpha-aminoadipate. L-2-Aminoadipate + alpha-Aminoadipate carrier protein LysW + ATP <=> LysW-gamma-L-alpha-aminoadipate + ADP + Orthophosphate (R09775, EC 6.3.2.43). Catalysed by [lysine-biosynthesis-protein LysW]---L-2-aminoadipate ligase: lysX (EKG83_30610).
2. LysW-gamma-L-alpha-aminoadipate => LysW-gamma-L-alpha-aminoadipyl 6-phosphate. LysW-gamma-L-alpha-aminoadipate + ATP <=> LysW-gamma-L-alpha-aminoadipyl 6-phosphate + ADP (R09776, EC 2.7.2.17). Catalysed by [amino group carrier protein]-L-2-aminoadipate/L-glutamate 6-kinase: EKG83_30600.
3. LysW-gamma-L-alpha-aminoadipyl 6-phosphate => LysW-gamma-L-alpha-aminoadipate 6-semialdehyde. LysW-gamma-L-alpha-aminoadipyl 6-phosphate + NADPH + H+ <=> LysW-gamma-L-alpha-aminoadipate 6-semialdehyde + NADP+ + Orthophosphate (R09777, EC 1.2.1.103). Catalysed by [amino group carrier protein]-6-phospho-L-2-aminoadipate/5-phospho-L-glutamate reductase: EKG83_30605.
4. LysW-gamma-L-alpha-aminoadipate 6-semialdehyde => LysW-gamma-L-lysine. Reaction R09778. No gene is listed for this step.
5. LysW-gamma-L-lysine => L-Lysine. LysW-gamma-L-lysine + H2O <=> L-Lysine + alpha-Aminoadipate carrier protein LysW (R09779, EC 3.5.1.130). Catalysed by [amino group carrier protein]-lysine/ornithine hydrolase: EKG83_30595.

## Reaction sequence 16
1. Chorismate <=> Prephenate (R01715, EC 5.4.99.5). Catalysed by chorismate mutase: EKG83_43465.
2. Prephenate => Phenylpyruvate. Prephenate <=> Phenylpyruvate + H2O + CO2 (R01373, EC 4.2.1.51). Catalysed by prephenate dehydratase: pheA (EKG83_00570).
3. Phenylpyruvate => L-Phenylalanine. L-Phenylalanine + 2-Oxoglutarate <=> Phenylpyruvate + L-Glutamate (R00694, EC 2.6.1.1, 2.6.1.9). Catalysed by aspartate aminotransferase: EKG83_25930, EKG83_32995, EKG83_44145; histidinol-phosphate aminotransferase: hisC, EKG83_04635, EKG83_18165, EKG83_30815, EKG83_31025, EKG83_38525.

## Reaction sequence 17
1. Chorismate => Prephenate. Reaction R01715 (EKG83_43465), as in step 1 of reaction sequence 16.
2. Prephenate => 3-(4-Hydroxyphenyl)pyruvate. Prephenate + NAD+ <=> 3-(4-Hydroxyphenyl)pyruvate + CO2 + NADH + H+ (R01728, EC 1.3.1.12). Catalysed by prephenate dehydrogenase: EKG83_01075.
3. 3-(4-Hydroxyphenyl)pyruvate => L-Tyrosine. L-Tyrosine + 2-Oxoglutarate <=> 3-(4-Hydroxyphenyl)pyruvate + L-Glutamate (R00734, EC 2.6.1.1, 2.6.1.9). Catalysed by aspartate aminotransferase: EKG83_25930, EKG83_32995, EKG83_44145; histidinol-phosphate aminotransferase: hisC, EKG83_04635, EKG83_18165, EKG83_30815, EKG83_31025, EKG83_38525.

## Reaction sequence 18 (genes listed for only part of it)
1. L-Glutamate => LysW-L-glutamate. Reaction R10929. No gene is listed for this step.
2. LysW-L-glutamate => LysW-L-glutamyl 5-phosphate. LysW-L-glutamate + ATP <=> LysW-L-glutamyl 5-phosphate + ADP (R10930, EC 2.7.2.19). Catalysed by [amino group carrier protein]-L-2-aminoadipate/L-glutamate 6-kinase: EKG83_30600.
3. LysW-L-glutamyl 5-phosphate => LysW-L-glutamate 5-semialdehyde. LysW-L-glutamyl 5-phosphate + NADPH + H+ <=> LysW-L-glutamate 5-semialdehyde + NADP+ + Orthophosphate (R10931, EC 1.2.1.106). Catalysed by [amino group carrier protein]-6-phospho-L-2-aminoadipate/5-phospho-L-glutamate reductase: EKG83_30605.
4. LysW-L-glutamate 5-semialdehyde => LysW-L-ornithine. Reaction R10932. No gene is listed for this step.
5. LysW-L-ornithine => L-Ornithine. LysW-L-ornithine + H2O <=> L-Ornithine + alpha-Aminoadipate carrier protein LysW (R10933, EC 3.5.1.132). Catalysed by [amino group carrier protein]-lysine/ornithine hydrolase: EKG83_30595.

## Reaction sequence 19 (genes listed for only part of it)
1. Pyruvate => (R)-2-Methylmalate. Reaction R07399. No gene is listed for this step.
2. (R)-2-Methylmalate => 2-Methylmaleate. (R)-2-Methylmalate <=> 2-Methylmaleate + H2O (R03896, EC 4.2.1.35). Catalysed by 3-isopropylmalate/(R)-2-methylmalate dehydratase large subunit: leuC (EKG83_40220); 3-isopropylmalate/(R)-2-methylmalate dehydratase small subunit: leuD (EKG83_40215).
3. 2-Methylmaleate => D-erythro-3-Methylmalate. 2-Methylmaleate + H2O <=> D-erythro-3-Methylmalate (R03898, EC 4.2.1.35). Catalysed by 3-isopropylmalate/(R)-2-methylmalate dehydratase large subunit: leuC; 3-isopropylmalate/(R)-2-methylmalate dehydratase small subunit: leuD.
4. D-erythro-3-Methylmalate => 2-Oxobutanoate. 2-Oxobutanoate + CO2 + NADH + H+ <=> D-erythro-3-Methylmalate + NAD+ (R00994, EC 1.1.1.85). Catalysed by 3-isopropylmalate dehydrogenase: EKG83_40285.

## Reaction sequence 20 (genes listed for only part of it)
1. D-Ribulose 5-phosphate + Formaldehyde <=> D-arabino-Hex-3-ulose 6-phosphate. Reaction R05338. No gene is listed for this step.
2. D-arabino-Hex-3-ulose 6-phosphate <=> D-Fructose 6-phosphate. Reaction R05339. No gene is listed for this step.
3. D-Fructose 6-phosphate <=> D-Fructose 1,6-bisphosphate. ATP + D-Fructose 6-phosphate <=> ADP + D-Fructose 1,6-bisphosphate (R00756, EC 2.7.1.11). Catalysed by ATP-dependent phosphofructokinase / diphosphate-dependent phosphofructokinase: EKG83_08115.
4. D-Fructose 1,6-bisphosphate <=> D-Glyceraldehyde 3-phosphate. D-Fructose 1,6-bisphosphate <=> Glycerone phosphate + D-Glyceraldehyde 3-phosphate (R01068, EC 4.1.2.13). Catalysed by fructose-bisphosphate aldolase, class II: EKG83_45660.

## Further reactions
L-Threonine => 2-Oxobutanoate. L-Threonine <=> 2-Oxobutanoate + Ammonia (R00996, EC 4.3.1.19). Catalysed by threonine dehydratase: EKG83_05065, EKG83_40485, EKG83_42780.
L-Methionine => S-Adenosyl-L-methionine. Orthophosphate + Diphosphate + S-Adenosyl-L-methionine <=> ATP + L-Methionine + H2O (R00177, EC 2.5.1.6). Catalysed by S-adenosylmethionine synthetase: EKG83_35885.
O-Phospho-L-homoserine => L-Threonine. O-Phospho-L-homoserine + H2O <=> L-Threonine + Orthophosphate (R01466, EC 4.2.3.1). Catalysed by threonine synthase: EKG83_07025, EKG83_10465, EKG83_41115.
L-Arogenate => L-Phenylalanine. L-Arogenate <=> L-Phenylalanine + H2O + CO2 (R00691, EC 4.2.1.51). Catalysed by prephenate dehydratase: pheA.
D-Ribose 5-phosphate => 5-Phospho-alpha-D-ribose 1-diphosphate. ATP + D-Ribose 5-phosphate <=> AMP + 5-Phospho-alpha-D-ribose 1-diphosphate (R01049, EC 2.7.6.1). Catalysed by ribose-phosphate pyrophosphokinase: EKG83_03460.
L-Aspartate 4-semialdehyde => L-2,4-Diaminobutanoate. L-Glutamate + L-Aspartate 4-semialdehyde <=> 2-Oxoglutarate + L-2,4-Diaminobutanoate (R06977, EC 2.6.1.76). Catalysed by diaminobutyrate-2-oxoglutarate transaminase: ectB (EKG83_16105).
Pyruvate => Oxaloacetate. ATP + Pyruvate + HCO3- <=> ADP + Orthophosphate + Oxaloacetate (R00344, EC 6.4.1.1). Catalysed by pyruvate carboxylase: EKG83_40085.
3-Methyl-2-oxobutanoic acid => alpha-Isopropylmalate. alpha-Isopropylmalate + CoA <=> Acetyl-CoA + 3-Methyl-2-oxobutanoic acid + H2O (R01213, EC 2.3.3.13). Catalysed by 2-isopropylmalate synthase: leuA (EKG83_01205), leuA (EKG83_21460), EKG83_40265.
alpha-Isopropylmalate => (2R,3S)-3-Isopropylmalate. (2R,3S)-3-Isopropylmalate <=> alpha-Isopropylmalate (R10170, EC 4.2.1.33). Catalysed by 3-isopropylmalate/(R)-2-methylmalate dehydratase large subunit: leuC; 3-isopropylmalate/(R)-2-methylmalate dehydratase small subunit: leuD.
(2R,3S)-3-Isopropylmalate => 4-Methyl-2-oxopentanoate. (2R,3S)-3-Isopropylmalate + NAD+ <=> 4-Methyl-2-oxopentanoate + CO2 + NADH + H+ (R10052, EC 1.1.1.85). Catalysed by 3-isopropylmalate dehydrogenase: EKG83_40285.
L-Aspartate <=> Oxaloacetate. L-Aspartate + 2-Oxoglutarate <=> Oxaloacetate + L-Glutamate (R00355, EC 2.6.1.1). Catalysed by aspartate aminotransferase: EKG83_25930, EKG83_32995, EKG83_44145.
L-Aspartate => L-Asparagine. ATP + L-Aspartate + L-Glutamine + H2O <=> AMP + Diphosphate + L-Asparagine + L-Glutamate (R00578, EC 6.3.5.4). Catalysed by asparagine synthase (glutamine-hydrolysing): asnB (EKG83_07935), asnB (EKG83_17090), asnB (EKG83_22980), EKG83_30255.
L-Glutamate => L-Glutamine. ATP + L-Glutamate + Ammonia <=> ADP + Orthophosphate + L-Glutamine (R00253, EC 6.3.1.2). Catalysed by glutamine synthetase: EKG83_04775, glnA (EKG83_04920), EKG83_35035, EKG83_38855.
L-Glutamine => L-Glutamate. 2 L-Glutamate + NADP+ <=> L-Glutamine + 2-Oxoglutarate + NADPH + H+ (R00114, EC 1.4.1.13). Catalysed by glutamate synthase (NADPH) large chain: EKG83_19485, EKG83_38385; glutamate synthase (NADPH) small chain: EKG83_19480, EKG83_38380.
L-Threonine <=> Glycine. L-Threonine <=> Glycine + Acetaldehyde (R00751, EC 4.1.2.48). Catalysed by threonine aldolase: EKG83_45515.
Glycine <=> L-Serine. 5,10-Methylenetetrahydrofolate + Glycine + H2O <=> Tetrahydrofolate + L-Serine (R00945, EC 2.1.2.1). Catalysed by glycine hydroxymethyltransferase: EKG83_19975, EKG83_23750, EKG83_38155.
L-Serine => Pyruvate. L-Serine <=> Pyruvate + Ammonia (R00220, EC 4.3.1.17, 4.3.1.19). Catalysed by L-serine dehydratase: EKG83_41895; threonine dehydratase: EKG83_05065, EKG83_40485, EKG83_42780.
(S)-1-Pyrroline-5-carboxylate => L-Proline. L-Proline + NAD+ <=> (S)-1-Pyrroline-5-carboxylate + NADH + H+ (R01248, EC 1.5.1.2). Catalysed by pyrroline-5-carboxylate reductase: proC.
L-Phenylalanine => L-Tyrosine. Tetrahydrobiopterin + L-Phenylalanine + Oxygen <=> Dihydrobiopterin + L-Tyrosine + H2O (R01795, EC 1.14.16.1). Catalysed by phenylalanine-4-hydroxylase: EKG83_18200.
L-Histidinol => L-Histidine. L-Histidinol + 2 NAD+ + H2O <=> L-Histidine + 2 NADH + 2 H+ (R01158, EC 1.1.1.23). Catalysed by histidinol dehydrogenase: hisD.
L-Leucine <=> 4-Methyl-2-oxopentanoate. L-Leucine + 2-Oxoglutarate <=> 4-Methyl-2-oxopentanoate + L-Glutamate (R01090, EC 2.6.1.42). Catalysed by branched-chain amino acid aminotransferase: EKG83_07860, EKG83_18180, EKG83_25870, EKG83_33265.

The pathway described above: Biosynthesis of amino acids - Saccharothrix syringae
KEGG pathway ssyi01230
Class: Pathway map

This map presents a modular architecture of the biosynthesis pathways of twenty amino acids, which may be viewed as consisting of the core part and its extensions. The core part is the KEGG module for conversion of three-carbon compounds from glyceraldehyde-3P to pyruvate, together with the pathways around serine and glycine. This KEGG module is the most conserved one in the KEGG MODULE database and is found in almost all the completely sequenced genomes. The extensions are the pathways containing the reaction modules RM001, RM033, RM032, and RM002 for biosynthesis of branched-chain amino acids (left) and basic amino acids (bottom), and the pathways for biosynthesis of histidine and aromatic amino acids (top right). It is interesting to note that the so-called essential amino acids that cannot be synthesized in human and other organisms generally appear in these extensions. Furthermore, the bottom extension of basic amino acids appears to be most divergent containing multiple pathways for lysine biosynthesis and multiple gene sets for arginine biosynthesis.

## Modules complete in this genome
Valine/isoleucine biosynthesis, pyruvate => valine / 2-oxobutanoate => isoleucine (M00019)
Serine biosynthesis, glycerate-3P => serine (M00020)
Tryptophan biosynthesis, chorismate => tryptophan (M00023)
Histidine biosynthesis, PRPP => histidine (M00026)
Ornithine biosynthesis, glutamate => ornithine (M00028)
Cysteine biosynthesis, homocysteine + serine => cysteine (M00338)
Citrate cycle, first carbon oxidation, oxaloacetate => 2-oxoglutarate (M00010)
Glycolysis, core module involving three-carbon compounds (M00002)
PRPP biosynthesis, ribose-5P => PRPP (M00005)
Pentose phosphate pathway, non-oxidative phase, fructose-6P => ribose-5P (M00007)
Proline biosynthesis, glutamate => proline (M00015)
Lysine biosynthesis, succinyl-DAP pathway, aspartate => lysine (M00016)
Methionine biosynthesis, aspartate => homoserine => methionine (M00017)
Threonine biosynthesis, aspartate => homoserine => threonine (M00018)
Isoleucine biosynthesis, threonine => 2-oxobutanoate => isoleucine (M00570)
Leucine biosynthesis, 2-oxoisovalerate => 2-oxoisocaproate (M00432)
Arginine biosynthesis, ornithine => arginine (M00844)
